AGORA 1.03 Oceanobacillus picturae strain S1: genome-scale metabolic model of Oceanobacillus picturae strain S1
AGORA reconstructs the metabolism of human gut microbes semi-automatically (Magnusdottir et al. 2017, PMID 27893703).

The model has 1450 reactions, 1244 metabolites and 921 genes. Metabolites by compartment: cytosol 1087, extracellular space 157.

Subsystems (reactions, genes):
- Transport, extracellular: 178, 163
- Glycerophospholipid metabolism: 172, 31
- Exchange/demand reaction: 166, 119
- Fatty acid synthesis: 128, 27
- Cell wall biosynthesis: 76, 45
- Nucleotide interconversion: 62, 34
- Valine, leucine, and isoleucine metabolism: 42, 34
- Arginine and proline metabolism: 32, 28
- Glycolysis/gluconeogenesis: 32, 37
- Pentose phosphate pathway: 24, 24
- Folate metabolism: 24, 19
- Pyrimidine synthesis: 24, 16
- Methionine and cysteine metabolism: 22, 21
- Glycine, serine, alanine, and threonine metabolism: 21, 27
- Citric acid cycle: 18, 14
- Peptide metabolism: 18, 3
- Ubiquinone and other terpenoid-quinone biosynthesis: 18, 13
- Pyrimidine catabolism: 18, 12
- Histidine metabolism: 15, 19
- Pyruvate metabolism: 14, 25
- Propanoate metabolism: 14, 19
- NAD metabolism: 14, 13
- Vitamin B2 metabolism: 13, 15
- Tryptophan metabolism: 12, 17
- Aminosugar metabolism: 12, 18
- CoA synthesis: 11, 13
- Purine synthesis: 11, 13
- Alanine and aspartate metabolism: 11, 15
- Phenylalanine metabolism: 11, 11
- Fructose and mannose metabolism: 11, 16
- Butanoate metabolism: 10, 19
- Glutamate metabolism: 10, 14
- Heme synthesis: 10, 11
- Purine catabolism: 9, 9
- Vitamin B12 metabolism: 9, 1
- Urea cycle: 9, 9
- Reactions with no subsystem: 9, 19
- Terpenoid backbone biosynthesis: 9, 6
- Vitamin B6 metabolism: 8, 12
- Pentose and glucuronate interconversions: 8, 15
- Fatty acid oxidation: 8, 8
- Starch and sucrose metabolism: 8, 10
- Galactose metabolism: 8, 14
- Glyoxylate and dicarboxylate metabolism: 8, 9
- Thiamine metabolism: 8, 11
- Lysine metabolism: 7, 8
- Unassigned: 7, 8
- Tyrosine metabolism: 6, 8
- Squalene and cholesterol synthesis: 6, 8
- Inositol phosphate metabolism: 5, 4
- Glutathione metabolism: 5, 6
- Plant polysaccharide degradation: 5, 2
- beta-Alanine metabolism: 4, 9
- Nucleotide salvage pathway: 4, 5
- Oxidative phosphorylation: 4, 13
- Cholesterol metabolism: 4, 7
- Miscellaneous: 3, 8
- Nitrogen metabolism: 3, 2
- Selenoamino acid metabolism: 3, 4
- ROS detoxification: 3, 18
- Aminobenzoate degradation: 2, 3
- Methane metabolism: 2, 3
- Biotin metabolism: 2, 3
- Nucleotide sugar metabolism: 2, 2
- tRNA Charging: 2, 2
- Lipopolysaccharide biosynthesis: 2, 2
- Biosynthesis of siderophore group nonribosomal peptides: 2, 3
- Sulfur metabolism: 2, 9
- Others: 1, 1
- Ascorbate and aldarate metabolism: 1, 1
- Tetrahydrobiopterin metabolism: 1, 2
- Taurine and hypotaurine metabolism: 1, 2
- O-Glycan degradation: 1, 3
- Naphthalene degradation: 1, 1
- Vitamin A metabolism: 1, 2
- Lipoate metabolism: 1, 2
- Carbon fixation in photosynthetic organisms: 1, 1
- Bile acid synthesis: 1, 2

Biomass reaction biomass121: 0.0079397 10-Formyltetrahydrofolate + 0.0079397 2-Demethylmenaquinone 8 + 0.0079397 5-Methyltetrahydrofolate + 0.0079397 acyl carrier protein + 0.0018061 Peptidoglycan polymer (n subunits) + 0.0079397 Adenosylcobalamin + 0.0018061 Anteisoheptadecanoyllipoteichoic acid (n=24), linked, unsubstituted + 0.0018061 Anteisoheptadecanoyllipoteichoic acid (n=24), linked, N-acetyl-D-glucosamine + 0.0018061 Anteisoheptadecanoyllipoteichoic acid (n=24), linked, D-alanine substituted + 0.0018061 Anteisoheptadecanoyllipoteichoic acid (n=24), linked, glucose substituted + 0.26756 L-alanine + 0.0079397 S-Adenosyl-L-methionine + 0.1934 L-argininium(1+) + 0.14833 L-asparagine + 0.14833 L-aspartate(1-) + 41.2914 ATP + 0.0079397 calcium(2+) + 0.0079397 Chloride + 0.0085871 cardiolipin (tetraoctadecanoyl, n-C18:0) + 0.0085871 cardiolipin (14-methyl-hexadecanoyl, anteiso-C17) + 0.0085871 cardiolipin (15-methyl-hexadecanoyl, iso-C17) + 0.0079397 Coenzyme A + 0.0079397 Co2+ + 0.026124 CTP + 0.0079397 Cu2+ + 0.056954 L-cysteine + 0.016353 dATP + 0.010523 dCTP + 0.010523 dGTP + DNA replication + 0.016353 dTTP + 0.0079397 Flavin adenine dinucleotide oxidized + 0.0079397 Fe2+ + 0.0079397 Fe3+ + 0.26101 L-glutamine + 0.26101 L-glutamate(1-) + 0.40933 Glycine + 0.0018061 glycerol teichoic acid (n=45), linked, unsubstituted + 0.0018061 glycerol teichoic acid (n=45), linked, D-ala substituted + 0.0018061 glycerol teichoic acid (n=45), linked, glucose substituted + 0.0079397 Reduced glutathione + 0.042403 GTP + 41.257 proton + 0.081948 L-histidine + 0.0018061 Isoheptadecanoyllipoteichoic acid (n=24), linked, unsubstituted + 0.0018061 Isoheptadecanoyllipoteichoic acid (n=24), linked, N-acetyl-D-glucosamine + 0.0018061 Isoheptadecanoyllipoteichoic acid (n=24), linked, D-alanine substituted + 0.0018061 Isoheptadecanoyllipoteichoic acid (n=24), linked, glucose substituted + 0.27043 L-isoleucine + 0.0079397 potassium + 0.34746 L-leucine + 0.3237 L-lysinium(1+) + 0.1135 L-methionine + 0.0079397 magnesium + 0.0079397 Mn2+ + 0.0079397 Menaquinone 8 + 0.0079397 Nicotinamide adenine dinucleotide + 0.0079397 Nicotinamide adenine dinucleotide phosphate + 0.0085871 phosphatidylethanolamine (dioctadecanoyl, n-C18:0) + 0.0085871 Phosphatidylethanolamine (14-methyl-hexadecanoyl, anteiso-C17) + 0.0085871 Phosphatidylethanolamine (15-methyl-hexadecanoyl, iso-C17) + 0.0085871 Phosphatidylglycerol (dioctadecanoyl, n-C18:0) + 0.0085871 Phosphatidylglycerol (14-methyl-hexadecanoyl, anteiso-C17) + 0.0085871 Phosphatidylglycerol (15-methyl-hexadecanoyl, iso-C17) + 0.17619 L-phenylalanine + 0.0079397 Protoheme + 0.16103 L-proline + Protein biosynthesis + 0.0079397 Putrescine + 0.0079397 Pyridoxal 5-phosphate + 0.0079397 Ubiquinone-8 + 0.0079397 Riboflavin + RNA transcription + 0.21675 L-serine + 0.0079397 Siroheme + 0.0079397 sulfate + 0.0079397 Spermidine + 0.0018061 Stearoyllipoteichoic acid (n=24), linked, unsubstituted + 0.0018061 Stearoyllipoteichoic acid (n=24), linked, N-acetyl-D-glucosamine + 0.0018061 Stearoyllipoteichoic acid (n=24), linked, D-alanine substituted + 0.0018061 Stearoyllipoteichoic acid (n=24), linked, glucose substituted + 0.0018061 minor teichoic acid (acetylgalactosamine glucose phosphate, n=30) + 0.0079397 5,6,7,8-Tetrahydrofolate + 0.0079397 Thiamine diphosphate + 0.18684 L-threonine + 0.054496 L-tryptophan + 0.11104 L-tyrosine + 0.0018061 Undecaprenyl diphosphate + 0.028225 UTP + 0.30772 L-valine + 0.0079397 Zinc => 0.0072242 Peptidoglycan polymer (n-1 subunits) + 41.257 ADP + 0.0079397 apoprotein + Produced biomass + 0.0079397 Cobinamide + 0.0079397 5,6-Dimethylbenzimidazole + 45.354 Water + 41.2491 hydrogenphosphate + 0.1849 Diphosphate